3-methylbutanol biosynthesis (engineered) in an organism or community that the file does not name
Subsystem of 180_genome (pavan-kumar-s/community_modelling), a genome-scale metabolic model of an organism or community that the file does not name. It holds 24 reactions and 8 genes.

reaction | equation | compartment | EC | gene rule | PMID
rxn00543_c0: Ethanol:NAD+ oxidoreductase | NAD + Ethanol ⇌ H+ + NADH + Acetaldehyde | cytosol | 1.1.1.1 | NODE_1_1233356_1230774 | -
rxn00735_c0: (2R,3S)-3-methylmalate:NAD+ oxidoreductase | NAD + D-erythro-3-Methylmalate → CO2 + NADH + 2-Oxobutyrate | cytosol | 1.1.1.85 | NODE_1_2118237_2117167 | -
rxn00763_c0: Glycerol:NAD+ oxidoreductase | NAD + Glycerol ⇌ H+ + NADH + D-Glyceraldehyde | cytosol | 1.1.1.1 | NODE_1_1233356_1230774 or NODE_1_853957_853154 | -
rxn00902_c0: acetyl-CoA:3-methyl-2-oxobutanoate C-acetyltransferase (thioester-hydrolysing, carboxymethyl-forming) | H2O + Acetyl-CoA + 3-Methyl-2-oxobutanoate → H+ + CoA + 2-Isopropylmalate | cytosol | 2.3.3.13, 4.1.3.12 | NODE_1_2121707_2120064 | -
rxn02789_c0: 2-Isopropylmalate hydro-lyase | 2-Isopropylmalate ⇌ H2O + 2-Isopropylmaleate | cytosol | 4.2.1.33 | NODE_1_2120036_2118780 and NODE_1_2118763_2118287 | -
rxn02811_c0: 3-Isopropylmalate hydro-lyase | 3-Isopropylmalate ⇌ H2O + 2-Isopropylmaleate | cytosol | 4.2.1.33 | NODE_1_2120036_2118780 and NODE_1_2118763_2118287 | -
rxn12193_c0: 3-isopropylmalate dehydratase | 2-Isopropylmalate ⇌ 3-Isopropylmalate | cytosol | 4.2.1.33 | NODE_1_2120036_2118780 and NODE_1_2118763_2118287 | -
rxn03062_c0: 3-Isopropylmalate:NAD+ oxidoreductase | NAD + 3-Isopropylmalate ⇌ H+ + NADH + 2-isopropyl-3-oxosuccinate | cytosol | 1.1.1.85 | NODE_1_2118237_2117167 | -
rxn11245_c0: 3-isopropylmalate dehydrogenase | NAD + 3-Isopropylmalate → CO2 + NADH + 4MOP | cytosol | 1.1.1.85 | NODE_1_2118237_2117167 | -
rxn01530_c0: Retinol:NAD+ oxidoreductase | NAD + Retinol ⇌ H+ + NADH + Retinal | cytosol | 1.1.1.1 | NODE_1_1233356_1230774 or NODE_1_83723_84520 | -
rxn01710_c0: Propane-1,3-diol:NAD+ 1-oxidoreductase | H+ + NADH + Propanal ⇌ NAD + Optal | cytosol | 1.1.1.1 | NODE_1_1233356_1230774 or NODE_1_1749470_1748298 | -
rxn01902_c0: Phenylethylalcohol:NAD+ oxidoreductase | NAD + 2-phenylethanol ⇌ H+ + NADH + alpha-Tolualdehyde | cytosol | 1.1.1.1 | NODE_1_1233356_1230774 | -
rxn02996_c0: 4-Hydroxyphenylethanol:NAD+ oxidoreductase | NAD + Tyrosol ⇌ H+ + NADH + 4-Hydroxyphenylacetaldehyde | cytosol | 1.1.1.1 | NODE_1_1233356_1230774 | -
rxn03282_c0: rxn03282 | NAD + 5beta-Cholestane-3alpha,7alpha,26-triol ⇌ H+ + NADH + 3alpha,7alpha-Dihydroxy-5beta-cholestan-26-al | cytosol | 1.1.1.1 | NODE_1_1233356_1230774 | -
rxn03333_c0: 3,4-Dihydroxyphenylethyleneglycol:NAD+ oxidoreductase | NAD + 3,4-Dihydroxyphenylethyleneglycol ⇌ H+ + NADH + 3,4-Dihydroxymandelaldehyde | cytosol | 1.1.1.1 | NODE_1_1233356_1230774 | -
rxn03955_c0: 3-Methylbutanol:NAD(P) oxidoreductase | NAD + Isoamyl alcohol ⇌ H+ + NADH + 3-Methylbutanal | cytosol | 1.1.1.1 | NODE_1_1233356_1230774 | -
rxn04726_c0: 1-hydroxymethylnaphthalene:NAD+ oxidoreductase | NAD + 1-Naphthalenemethanol ⇌ H+ + NADH + 1-Naphthaldehyde | cytosol | 1.1.1.1 | NODE_1_1233356_1230774 | -
rxn04736_c0: (2-naphthyl)methanol:NAD+ oxidoreductase | NAD + (2-Naphthyl)methanol ⇌ H+ + NADH + 2-Naphthaldehyde | cytosol | 1.1.1.1 | NODE_1_1233356_1230774 | -
rxn04908_c0: Trichloroethanol:NAD+ oxidoreductase | H+ + NADH + Chloral hydrate → H2O + NAD + Trichloroethanol | cytosol | 1.1.1.1 | NODE_1_1233356_1230774 | -
rxn11809_c0: alcophosphamide:NAD+ oxidoreductase | H+ + NADH + Aldophosphamide ⇌ NAD + Alcophosphamide | cytosol | 1.1.1.1 | NODE_1_1233356_1230774 | -
rxn11834_c0: 2-phenyl-1,3-propanediol monocarbamate:NAD+ oxidoreductase | NAD + 2-Phenyl-1,3-propanediol monocarbamate ⇌ H+ + NADH + 3-Carbamoyl-2-phenylpropionaldehyde | cytosol | 1.1.1.1 | NODE_1_1233356_1230774 | -
rxn11838_c0: 4-hydroxy-5-phenyltetrahydro-1,3-oxazin-2-one:NAD+ oxidoreductase | NAD + 4-Hydroxy-5-phenyltetrahydro-1,3-oxazin-2-one ⇌ H+ + NADH + 5-Phenyl-1,3-oxazinane-2,4-dione | cytosol | 1.1.1.1 | NODE_1_1233356_1230774 | -
rxn14054_c0: trans-3-Chloro-2-propene-1-ol:NAD+ oxidoreductase | NAD + trans-3-Chloro-2-propene-1-ol ⇌ H+ + NADH + 3-Chloroallyl aldehyde | cytosol | 1.1.1.1 | NODE_1_1233356_1230774 | -
rxn14089_c0: cis-3-Chloro-2-propene-1-ol:NAD+ oxidoreductase | NAD + cis-3-Chloro-2-propene-1-ol ⇌ H+ + NADH + cis-3-Chloroallyl aldehyde | cytosol | 1.1.1.1 | NODE_1_1233356_1230774 | -